One subsystem of FNEB6-bin-10 (celawson87/reverseEcology), a genome-scale metabolic model of an organism or community that the file does not name: 4 reactions and 5 genes.
The model file names no subsystems; reactions are grouped by the subsystem or pathway that their identifiers have in BiGG, VMH, KEGG or MetaCyc, so a group may be only a fragment of its pathway.

- ATP + L-Alanine + UDP-MurNAc → ADP + Phosphate + H+ + UDP-N-acetylmuramoyl-L-alanine in the cytosol. UDP-N-acetylmuramate:L-alanine ligase (ADP-forming) (EC 6.3.2.8), encoded by FNEB6-bin-10_CDS_8039.
- ATP + D-Glutamate + UDP-N-acetylmuramoyl-L-alanine → ADP + Phosphate + H+ + UDP-N-acetylmuramoyl-L-alanyl-D-glutamate in the cytosol. UDP-N-acetylmuramoyl-L-alanine:D-glutamate ligase(ADP-forming) (EC 6.3.2.9), encoded by FNEB6-bin-10_CDS_8035.
- L-Glutamate ⇌ D-Glutamate in the cytosol. glutamate_racemase (EC 5.1.1.3), encoded by FNEB6-bin-10_CDS_11031 or FNEB6-bin-10_CDS_10968.
- D-Glutamate ⇌ H2O + 5-Oxo-D-proline in the cytosol. D glutamate hydro lyase cyclizing 5 oxo D proline forming (EC 4.2.1.48), encoded by FNEB6-bin-10_CDS_11283.

Genes: FNEB6-bin-10_CDS_11283, FNEB6-bin-10_CDS_8039, FNEB6-bin-10_CDS_8035, FNEB6-bin-10_CDS_11031, FNEB6-bin-10_CDS_10968

Subsystem: D-Glutamine and D-glutamate metabolism